One subsystem of Model Exported from COBRA Toolbox (emilpaulitz/PCM), a genome-scale metabolic model of an organism or community that the file does not name: 5926 reactions and 125 genes (part 139 of 225).

3928. photosystem II, EC 1.10.3.9
   2 H2O, water [chloroplast] + 4 H+, proton [chloroplast] + 4 Photon [chloroplast] + 2 Plastoquinone-9 [chloroplast] + 0.00847227 prot_G00024 [chloroplast] + 0.00585607 prot_G00137 [chloroplast] + 0.00852701 prot_G00232 [chloroplast] + 0.0043989 prot_G00284 [chloroplast] + 0.00411388 prot_G00503 [chloroplast] + 0.00354605 prot_G00579 [chloroplast] + 0.0105973 prot_G00800 [chloroplast] + 0.00334461 prot_G00816 [chloroplast] + 0.00721216 prot_G01079 [chloroplast] + 0.0033811 prot_G01568 [chloroplast] + 0.0118793 prot_G01575 [chloroplast] + 0.0170967 prot_G01717 [chloroplast] + 0.014829 prot_G01779 [chloroplast] + 0.0144323 prot_P56761 [chloroplast] + 0.00342562 prot_P56779 [chloroplast] + 0.00150243 prot_P56781 [chloroplast] + 0.0025454 prot_P56782 [chloroplast] + 0.00239724 prot_P56790 [chloroplast] + 0.00163125 prot_P60129 [chloroplast] + 0.00139477 prot_P61839 [chloroplast] + 0.00161446 prot_P62095 [chloroplast] + 0.00152104 prot_P62100 [chloroplast] + 0.00138054 prot_P62109 [chloroplast] + 0.00172321 prot_P62113 [chloroplast] -> O2, oxygen [chloroplast] + 4 H+, proton [thylakoidLumen] + 2 Plastoquinol-9 [chloroplast]
   Genes: ATTanz_1_CG10110 and ATTanz_1_CG10430 and ATTanz_1_CG10940 and ATTanz_1_CG11150 and ATTanz_1_1G15490 and ATTanz_1_1G42390 and ATTanz_1_1G59910 and ATTanz_1_1G70640 and ATTanz_1_2G14190 and ATTanz_1_2G29960 and ATTanz_1_3G30260 and ATTanz_1_3G46540 and ATTanz_1_4G28350 and AtCg00070 and AtCg00080 and AtCg00220 and AtCg00270 and AtCg00300 and AtCg00550 and AtCg00560 and AtCg00570 and AtCg00580 and AtCg00690 and AtCg00700
   KEGG R09503; MetaNetX MNXR112923

3929. photosystem II, EC 1.10.3.9
   2 H2O, water [chloroplast] + 4 H+, proton [chloroplast] + 4 Photon [chloroplast] + 2 Plastoquinone-9 [chloroplast] + 0.00847227 prot_G00024 [chloroplast] + 0.00585607 prot_G00137 [chloroplast] + 0.00852701 prot_G00232 [chloroplast] + 0.0043989 prot_G00284 [chloroplast] + 0.00411388 prot_G00503 [chloroplast] + 0.00354605 prot_G00579 [chloroplast] + 0.0105973 prot_G00800 [chloroplast] + 0.00334461 prot_G00816 [chloroplast] + 0.00721216 prot_G01079 [chloroplast] + 0.0118793 prot_G01575 [chloroplast] + 0.0170967 prot_G01639 [chloroplast] + 0.0033811 prot_G01740 [chloroplast] + 0.014829 prot_G01779 [chloroplast] + 0.0144323 prot_P56761 [chloroplast] + 0.00342562 prot_P56779 [chloroplast] + 0.00150243 prot_P56781 [chloroplast] + 0.0025454 prot_P56782 [chloroplast] + 0.00239724 prot_P56790 [chloroplast] + 0.00163125 prot_P60129 [chloroplast] + 0.00139477 prot_P61839 [chloroplast] + 0.00161446 prot_P62095 [chloroplast] + 0.00152104 prot_P62100 [chloroplast] + 0.00138054 prot_P62109 [chloroplast] + 0.00172321 prot_P62113 [chloroplast] -> O2, oxygen [chloroplast] + 4 H+, proton [thylakoidLumen] + 2 Plastoquinol-9 [chloroplast]
   Genes: ATTanz_1_CG10110 and ATTanz_1_CG10430 and ATTanz_1_CG10930 and ATTanz_1_CG11160 and ATTanz_1_1G15490 and ATTanz_1_1G42390 and ATTanz_1_1G59910 and ATTanz_1_1G70640 and ATTanz_1_2G14190 and ATTanz_1_2G29960 and ATTanz_1_3G30260 and ATTanz_1_3G46540 and ATTanz_1_4G28350 and AtCg00070 and AtCg00080 and AtCg00220 and AtCg00270 and AtCg00300 and AtCg00550 and AtCg00560 and AtCg00570 and AtCg00580 and AtCg00690 and AtCg00700
   KEGG R09503; MetaNetX MNXR112923

3930. photosystem II, EC 1.10.3.9
   2 H2O, water [chloroplast] + 4 H+, proton [chloroplast] + 4 Photon [chloroplast] + 2 Plastoquinone-9 [chloroplast] + 0.00847227 prot_G00024 [chloroplast] + 0.00585607 prot_G00137 [chloroplast] + 0.00852701 prot_G00232 [chloroplast] + 0.0043989 prot_G00284 [chloroplast] + 0.00411388 prot_G00503 [chloroplast] + 0.00354605 prot_G00579 [chloroplast] + 0.0105973 prot_G00800 [chloroplast] + 0.00334461 prot_G00816 [chloroplast] + 0.00721216 prot_G01079 [chloroplast] + 0.0118793 prot_G01575 [chloroplast] + 0.0162694 prot_G01576 [chloroplast] + 0.0033811 prot_G01765 [chloroplast] + 0.014829 prot_G01779 [chloroplast] + 0.0144323 prot_P56761 [chloroplast] + 0.00342562 prot_P56779 [chloroplast] + 0.00150243 prot_P56781 [chloroplast] + 0.0025454 prot_P56782 [chloroplast] + 0.00239724 prot_P56790 [chloroplast] + 0.00163125 prot_P60129 [chloroplast] + 0.00139477 prot_P61839 [chloroplast] + 0.00161446 prot_P62095 [chloroplast] + 0.00152104 prot_P62100 [chloroplast] + 0.00138054 prot_P62109 [chloroplast] + 0.00172321 prot_P62113 [chloroplast] -> O2, oxygen [chloroplast] + 4 H+, proton [thylakoidLumen] + 2 Plastoquinol-9 [chloroplast]
   Genes: ATTanz_1_CG10110 and ATTanz_1_CG10430 and ATTanz_1_CG10730 and ATTanz_1_CG11360 and ATTanz_1_1G15490 and ATTanz_1_1G42390 and ATTanz_1_1G59910 and ATTanz_1_1G70640 and ATTanz_1_2G14190 and ATTanz_1_2G29960 and ATTanz_1_3G30260 and ATTanz_1_3G46540 and ATTanz_1_4G28350 and AtCg00070 and AtCg00080 and AtCg00220 and AtCg00270 and AtCg00300 and AtCg00550 and AtCg00560 and AtCg00570 and AtCg00580 and AtCg00690 and AtCg00700
   KEGG R09503; MetaNetX MNXR112923

3931. photosystem II, EC 1.10.3.9
   2 H2O, water [chloroplast] + 4 H+, proton [chloroplast] + 4 Photon [chloroplast] + 2 Plastoquinone-9 [chloroplast] + 0.00847227 prot_G00024 [chloroplast] + 0.00585607 prot_G00137 [chloroplast] + 0.00852701 prot_G00232 [chloroplast] + 0.0043989 prot_G00284 [chloroplast] + 0.00411388 prot_G00503 [chloroplast] + 0.00354605 prot_G00579 [chloroplast] + 0.0105973 prot_G00800 [chloroplast] + 0.00334461 prot_G00816 [chloroplast] + 0.00721216 prot_G01079 [chloroplast] + 0.0033811 prot_G01568 [chloroplast] + 0.0266649 prot_G01619 [chloroplast] + 0.0170967 prot_G01717 [chloroplast] + 0.0118793 prot_G01726 [chloroplast] + 0.0144323 prot_P56761 [chloroplast] + 0.00342562 prot_P56779 [chloroplast] + 0.00150243 prot_P56781 [chloroplast] + 0.0025454 prot_P56782 [chloroplast] + 0.00239724 prot_P56790 [chloroplast] + 0.00163125 prot_P60129 [chloroplast] + 0.00139477 prot_P61839 [chloroplast] + 0.00161446 prot_P62095 [chloroplast] + 0.00152104 prot_P62100 [chloroplast] + 0.00138054 prot_P62109 [chloroplast] + 0.00172321 prot_P62113 [chloroplast] -> O2, oxygen [chloroplast] + 4 H+, proton [thylakoidLumen] + 2 Plastoquinol-9 [chloroplast]
   Genes: ATTanz_1_CG10040 and ATTanz_1_CG10500 and ATTanz_1_CG10940 and ATTanz_1_CG11150 and ATTanz_1_1G15490 and ATTanz_1_1G42390 and ATTanz_1_1G59910 and ATTanz_1_1G70640 and ATTanz_1_2G14190 and ATTanz_1_2G29960 and ATTanz_1_3G30260 and ATTanz_1_3G46540 and ATTanz_1_4G28350 and AtCg00070 and AtCg00080 and AtCg00220 and AtCg00270 and AtCg00300 and AtCg00550 and AtCg00560 and AtCg00570 and AtCg00580 and AtCg00690 and AtCg00700
   KEGG R09503; MetaNetX MNXR112923

3932. photosystem II, EC 1.10.3.9
   2 H2O, water [chloroplast] + 4 H+, proton [chloroplast] + 4 Photon [chloroplast] + 2 Plastoquinone-9 [chloroplast] + 0.00847227 prot_G00024 [chloroplast] + 0.00585607 prot_G00137 [chloroplast] + 0.00852701 prot_G00232 [chloroplast] + 0.0043989 prot_G00284 [chloroplast] + 0.00411388 prot_G00503 [chloroplast] + 0.00354605 prot_G00579 [chloroplast] + 0.0105973 prot_G00800 [chloroplast] + 0.00334461 prot_G00816 [chloroplast] + 0.00721216 prot_G01079 [chloroplast] + 0.0266649 prot_G01619 [chloroplast] + 0.0170967 prot_G01639 [chloroplast] + 0.0118793 prot_G01726 [chloroplast] + 0.0033811 prot_G01740 [chloroplast] + 0.0144323 prot_P56761 [chloroplast] + 0.00342562 prot_P56779 [chloroplast] + 0.00150243 prot_P56781 [chloroplast] + 0.0025454 prot_P56782 [chloroplast] + 0.00239724 prot_P56790 [chloroplast] + 0.00163125 prot_P60129 [chloroplast] + 0.00139477 prot_P61839 [chloroplast] + 0.00161446 prot_P62095 [chloroplast] + 0.00152104 prot_P62100 [chloroplast] + 0.00138054 prot_P62109 [chloroplast] + 0.00172321 prot_P62113 [chloroplast] -> O2, oxygen [chloroplast] + 4 H+, proton [thylakoidLumen] + 2 Plastoquinol-9 [chloroplast]
   Genes: ATTanz_1_CG10040 and ATTanz_1_CG10500 and ATTanz_1_CG10930 and ATTanz_1_CG11160 and ATTanz_1_1G15490 and ATTanz_1_1G42390 and ATTanz_1_1G59910 and ATTanz_1_1G70640 and ATTanz_1_2G14190 and ATTanz_1_2G29960 and ATTanz_1_3G30260 and ATTanz_1_3G46540 and ATTanz_1_4G28350 and AtCg00070 and AtCg00080 and AtCg00220 and AtCg00270 and AtCg00300 and AtCg00550 and AtCg00560 and AtCg00570 and AtCg00580 and AtCg00690 and AtCg00700
   KEGG R09503; MetaNetX MNXR112923

3933. photosystem II, EC 1.10.3.9
   2 H2O, water [chloroplast] + 4 H+, proton [chloroplast] + 4 Photon [chloroplast] + 2 Plastoquinone-9 [chloroplast] + 0.00847227 prot_G00024 [chloroplast] + 0.00585607 prot_G00137 [chloroplast] + 0.00852701 prot_G00232 [chloroplast] + 0.0043989 prot_G00284 [chloroplast] + 0.00411388 prot_G00503 [chloroplast] + 0.00354605 prot_G00579 [chloroplast] + 0.0105973 prot_G00800 [chloroplast] + 0.00334461 prot_G00816 [chloroplast] + 0.00721216 prot_G01079 [chloroplast] + 0.0162694 prot_G01576 [chloroplast] + 0.0266649 prot_G01619 [chloroplast] + 0.0118793 prot_G01726 [chloroplast] + 0.0033811 prot_G01765 [chloroplast] + 0.0144323 prot_P56761 [chloroplast] + 0.00342562 prot_P56779 [chloroplast] + 0.00150243 prot_P56781 [chloroplast] + 0.0025454 prot_P56782 [chloroplast] + 0.00239724 prot_P56790 [chloroplast] + 0.00163125 prot_P60129 [chloroplast] + 0.00139477 prot_P61839 [chloroplast] + 0.00161446 prot_P62095 [chloroplast] + 0.00152104 prot_P62100 [chloroplast] + 0.00138054 prot_P62109 [chloroplast] + 0.00172321 prot_P62113 [chloroplast] -> O2, oxygen [chloroplast] + 4 H+, proton [thylakoidLumen] + 2 Plastoquinol-9 [chloroplast]
   Genes: ATTanz_1_CG10040 and ATTanz_1_CG10500 and ATTanz_1_CG10730 and ATTanz_1_CG11360 and ATTanz_1_1G15490 and ATTanz_1_1G42390 and ATTanz_1_1G59910 and ATTanz_1_1G70640 and ATTanz_1_2G14190 and ATTanz_1_2G29960 and ATTanz_1_3G30260 and ATTanz_1_3G46540 and ATTanz_1_4G28350 and AtCg00070 and AtCg00080 and AtCg00220 and AtCg00270 and AtCg00300 and AtCg00550 and AtCg00560 and AtCg00570 and AtCg00580 and AtCg00690 and AtCg00700
   KEGG R09503; MetaNetX MNXR112923

3934. photosystem II, EC 1.10.3.9
   2 H2O, water [chloroplast] + 4 H+, proton [chloroplast] + 4 Photon [chloroplast] + 2 Plastoquinone-9 [chloroplast] + 0.00847227 prot_G00024 [chloroplast] + 0.00585607 prot_G00137 [chloroplast] + 0.00852701 prot_G00232 [chloroplast] + 0.0043989 prot_G00284 [chloroplast] + 0.00411388 prot_G00503 [chloroplast] + 0.00354605 prot_G00579 [chloroplast] + 0.0105973 prot_G00800 [chloroplast] + 0.00334461 prot_G00816 [chloroplast] + 0.00721216 prot_G01079 [chloroplast] + 0.0033811 prot_G01568 [chloroplast] + 0.0162694 prot_G01576 [chloroplast] + 0.0106965 prot_G01588 [chloroplast] + 0.0266649 prot_G01696 [chloroplast] + 0.0144323 prot_P56761 [chloroplast] + 0.00342562 prot_P56779 [chloroplast] + 0.00150243 prot_P56781 [chloroplast] + 0.0025454 prot_P56782 [chloroplast] + 0.00239724 prot_P56790 [chloroplast] + 0.00163125 prot_P60129 [chloroplast] + 0.00139477 prot_P61839 [chloroplast] + 0.00161446 prot_P62095 [chloroplast] + 0.00152104 prot_P62100 [chloroplast] + 0.00138054 prot_P62109 [chloroplast] + 0.00172321 prot_P62113 [chloroplast] -> O2, oxygen [chloroplast] + 4 H+, proton [thylakoidLumen] + 2 Plastoquinol-9 [chloroplast]
   Genes: ATTanz_1_CG10360 and ATTanz_1_CG10590 and ATTanz_1_CG10730 and ATTanz_1_CG10940 and ATTanz_1_1G15490 and ATTanz_1_1G42390 and ATTanz_1_1G59910 and ATTanz_1_1G70640 and ATTanz_1_2G14190 and ATTanz_1_2G29960 and ATTanz_1_3G30260 and ATTanz_1_3G46540 and ATTanz_1_4G28350 and AtCg00070 and AtCg00080 and AtCg00220 and AtCg00270 and AtCg00300 and AtCg00550 and AtCg00560 and AtCg00570 and AtCg00580 and AtCg00690 and AtCg00700
   KEGG R09503; MetaNetX MNXR112923

3935. photosystem II, EC 1.10.3.9
   2 H2O, water [chloroplast] + 4 H+, proton [chloroplast] + 4 Photon [chloroplast] + 2 Plastoquinone-9 [chloroplast] + 0.00847227 prot_G00024 [chloroplast] + 0.00585607 prot_G00137 [chloroplast] + 0.00852701 prot_G00232 [chloroplast] + 0.0043989 prot_G00284 [chloroplast] + 0.00411388 prot_G00503 [chloroplast] + 0.00354605 prot_G00579 [chloroplast] + 0.00334461 prot_G00816 [chloroplast] + 0.00721216 prot_G01079 [chloroplast] + 0.0106338 prot_G01365 [chloroplast] + 0.0118793 prot_G01575 [chloroplast] + 0.0033811 prot_G01684 [chloroplast] + 0.0167511 prot_G01767 [chloroplast] + 0.014829 prot_G01779 [chloroplast] + 0.0144323 prot_P56761 [chloroplast] + 0.00342562 prot_P56779 [chloroplast] + 0.00150243 prot_P56781 [chloroplast] + 0.0025454 prot_P56782 [chloroplast] + 0.00239724 prot_P56790 [chloroplast] + 0.00163125 prot_P60129 [chloroplast] + 0.00139477 prot_P61839 [chloroplast] + 0.00161446 prot_P62095 [chloroplast] + 0.00152104 prot_P62100 [chloroplast] + 0.00138054 prot_P62109 [chloroplast] + 0.00172321 prot_P62113 [chloroplast] -> O2, oxygen [chloroplast] + 4 H+, proton [thylakoidLumen] + 2 Plastoquinol-9 [chloroplast]
   Genes: ATTanz_1_CG10110 and ATTanz_1_CG10430 and ATTanz_1_CG11350 and ATTanz_1_CG11570 and ATTanz_1_1G15490 and ATTanz_1_1G42390 and ATTanz_1_1G59910 and ATTanz_1_1G70640 and ATTanz_1_2G14190 and ATTanz_1_2G29960 and ATTanz_1_3G30260 and ATTanz_1_4G28350 and ATTanz_1_5G66040 and AtCg00070 and AtCg00080 and AtCg00220 and AtCg00270 and AtCg00300 and AtCg00550 and AtCg00560 and AtCg00570 and AtCg00580 and AtCg00690 and AtCg00700
   KEGG R09503; MetaNetX MNXR112923

3936. photosystem II, EC 1.10.3.9
   2 H2O, water [chloroplast] + 4 H+, proton [chloroplast] + 4 Photon [chloroplast] + 2 Plastoquinone-9 [chloroplast] + 0.00847227 prot_G00024 [chloroplast] + 0.00585607 prot_G00137 [chloroplast] + 0.00852701 prot_G00232 [chloroplast] + 0.0043989 prot_G00284 [chloroplast] + 0.00411388 prot_G00503 [chloroplast] + 0.00354605 prot_G00579 [chloroplast] + 0.0105973 prot_G00800 [chloroplast] + 0.00334461 prot_G00816 [chloroplast] + 0.00721216 prot_G01079 [chloroplast] + 0.0162694 prot_G01576 [chloroplast] + 0.0118793 prot_G01589 [chloroplast] + 0.0033811 prot_G01740 [chloroplast] + 0.014829 prot_G01779 [chloroplast] + 0.0144323 prot_P56761 [chloroplast] + 0.00342562 prot_P56779 [chloroplast] + 0.00150243 prot_P56781 [chloroplast] + 0.0025454 prot_P56782 [chloroplast] + 0.00239724 prot_P56790 [chloroplast] + 0.00163125 prot_P60129 [chloroplast] + 0.00139477 prot_P61839 [chloroplast] + 0.00161446 prot_P62095 [chloroplast] + 0.00152104 prot_P62100 [chloroplast] + 0.00138054 prot_P62109 [chloroplast] + 0.00172321 prot_P62113 [chloroplast] -> O2, oxygen [chloroplast] + 4 H+, proton [thylakoidLumen] + 2 Plastoquinol-9 [chloroplast]
   Genes: ATTanz_1_CG10300 and ATTanz_1_CG10430 and ATTanz_1_CG10730 and ATTanz_1_CG11160 and ATTanz_1_1G15490 and ATTanz_1_1G42390 and ATTanz_1_1G59910 and ATTanz_1_1G70640 and ATTanz_1_2G14190 and ATTanz_1_2G29960 and ATTanz_1_3G30260 and ATTanz_1_3G46540 and ATTanz_1_4G28350 and AtCg00070 and AtCg00080 and AtCg00220 and AtCg00270 and AtCg00300 and AtCg00550 and AtCg00560 and AtCg00570 and AtCg00580 and AtCg00690 and AtCg00700
   KEGG R09503; MetaNetX MNXR112923

3937. photosystem II, EC 1.10.3.9
   2 H2O, water [chloroplast] + 4 H+, proton [chloroplast] + 4 Photon [chloroplast] + 2 Plastoquinone-9 [chloroplast] + 0.00847227 prot_G00024 [chloroplast] + 0.00585607 prot_G00137 [chloroplast] + 0.00852701 prot_G00232 [chloroplast] + 0.0043989 prot_G00284 [chloroplast] + 0.00411388 prot_G00503 [chloroplast] + 0.00354605 prot_G00579 [chloroplast] + 0.0105973 prot_G00800 [chloroplast] + 0.00334461 prot_G00816 [chloroplast] + 0.00721216 prot_G01079 [chloroplast] + 0.0162694 prot_G01576 [chloroplast] + 0.0266649 prot_G01698 [chloroplast] + 0.0118793 prot_G01706 [chloroplast] + 0.0033811 prot_G01740 [chloroplast] + 0.0144323 prot_P56761 [chloroplast] + 0.00342562 prot_P56779 [chloroplast] + 0.00150243 prot_P56781 [chloroplast] + 0.0025454 prot_P56782 [chloroplast] + 0.00239724 prot_P56790 [chloroplast] + 0.00163125 prot_P60129 [chloroplast] + 0.00139477 prot_P61839 [chloroplast] + 0.00161446 prot_P62095 [chloroplast] + 0.00152104 prot_P62100 [chloroplast] + 0.00138054 prot_P62109 [chloroplast] + 0.00172321 prot_P62113 [chloroplast] -> O2, oxygen [chloroplast] + 4 H+, proton [thylakoidLumen] + 2 Plastoquinol-9 [chloroplast]
   Genes: ATTanz_1_CG10190 and ATTanz_1_CG10540 and ATTanz_1_CG10730 and ATTanz_1_CG11160 and ATTanz_1_1G15490 and ATTanz_1_1G42390 and ATTanz_1_1G59910 and ATTanz_1_1G70640 and ATTanz_1_2G14190 and ATTanz_1_2G29960 and ATTanz_1_3G30260 and ATTanz_1_3G46540 and ATTanz_1_4G28350 and AtCg00070 and AtCg00080 and AtCg00220 and AtCg00270 and AtCg00300 and AtCg00550 and AtCg00560 and AtCg00570 and AtCg00580 and AtCg00690 and AtCg00700
   KEGG R09503; MetaNetX MNXR112923

3938. photosystem II, EC 1.10.3.9
   2 H2O, water [chloroplast] + 4 H+, proton [chloroplast] + 4 Photon [chloroplast] + 2 Plastoquinone-9 [chloroplast] + 0.00847227 prot_G00024 [chloroplast] + 0.00585607 prot_G00137 [chloroplast] + 0.00852701 prot_G00232 [chloroplast] + 0.0043989 prot_G00284 [chloroplast] + 0.00411388 prot_G00503 [chloroplast] + 0.00354605 prot_G00579 [chloroplast] + 0.0105973 prot_G00800 [chloroplast] + 0.00334461 prot_G00816 [chloroplast] + 0.00721216 prot_G01079 [chloroplast] + 0.0033811 prot_G01568 [chloroplast] + 0.0118793 prot_G01575 [chloroplast] + 0.0170967 prot_G01601 [chloroplast] + 0.0266649 prot_G01698 [chloroplast] + 0.0144323 prot_P56761 [chloroplast] + 0.00342562 prot_P56779 [chloroplast] + 0.00150243 prot_P56781 [chloroplast] + 0.0025454 prot_P56782 [chloroplast] + 0.00239724 prot_P56790 [chloroplast] + 0.00163125 prot_P60129 [chloroplast] + 0.00139477 prot_P61839 [chloroplast] + 0.00161446 prot_P62095 [chloroplast] + 0.00152104 prot_P62100 [chloroplast] + 0.00138054 prot_P62109 [chloroplast] + 0.00172321 prot_P62113 [chloroplast] -> O2, oxygen [chloroplast] + 4 H+, proton [thylakoidLumen] + 2 Plastoquinol-9 [chloroplast]
   Genes: ATTanz_1_CG10110 and ATTanz_1_CG10540 and ATTanz_1_CG10940 and ATTanz_1_CG11030 and ATTanz_1_1G15490 and ATTanz_1_1G42390 and ATTanz_1_1G59910 and ATTanz_1_1G70640 and ATTanz_1_2G14190 and ATTanz_1_2G29960 and ATTanz_1_3G30260 and ATTanz_1_3G46540 and ATTanz_1_4G28350 and AtCg00070 and AtCg00080 and AtCg00220 and AtCg00270 and AtCg00300 and AtCg00550 and AtCg00560 and AtCg00570 and AtCg00580 and AtCg00690 and AtCg00700
   KEGG R09503; MetaNetX MNXR112923

3939. photosystem II, EC 1.10.3.9
   2 H2O, water [chloroplast] + 4 H+, proton [chloroplast] + 4 Photon [chloroplast] + 2 Plastoquinone-9 [chloroplast] + 0.00847227 prot_G00024 [chloroplast] + 0.00585607 prot_G00137 [chloroplast] + 0.00852701 prot_G00232 [chloroplast] + 0.0043989 prot_G00284 [chloroplast] + 0.00411388 prot_G00503 [chloroplast] + 0.00354605 prot_G00579 [chloroplast] + 0.0105973 prot_G00800 [chloroplast] + 0.00334461 prot_G00816 [chloroplast] + 0.00721216 prot_G01079 [chloroplast] + 0.0118793 prot_G01575 [chloroplast] + 0.0033811 prot_G01636 [chloroplast] + 0.0170967 prot_G01639 [chloroplast] + 0.0266649 prot_G01698 [chloroplast] + 0.0144323 prot_P56761 [chloroplast] + 0.00342562 prot_P56779 [chloroplast] + 0.00150243 prot_P56781 [chloroplast] + 0.0025454 prot_P56782 [chloroplast] + 0.00239724 prot_P56790 [chloroplast] + 0.00163125 prot_P60129 [chloroplast] + 0.00139477 prot_P61839 [chloroplast] + 0.00161446 prot_P62095 [chloroplast] + 0.00152104 prot_P62100 [chloroplast] + 0.00138054 prot_P62109 [chloroplast] + 0.00172321 prot_P62113 [chloroplast] -> O2, oxygen [chloroplast] + 4 H+, proton [thylakoidLumen] + 2 Plastoquinol-9 [chloroplast]
   Genes: ATTanz_1_CG10110 and ATTanz_1_CG10540 and ATTanz_1_CG10930 and ATTanz_1_CG11040 and ATTanz_1_1G15490 and ATTanz_1_1G42390 and ATTanz_1_1G59910 and ATTanz_1_1G70640 and ATTanz_1_2G14190 and ATTanz_1_2G29960 and ATTanz_1_3G30260 and ATTanz_1_3G46540 and ATTanz_1_4G28350 and AtCg00070 and AtCg00080 and AtCg00220 and AtCg00270 and AtCg00300 and AtCg00550 and AtCg00560 and AtCg00570 and AtCg00580 and AtCg00690 and AtCg00700
   KEGG R09503; MetaNetX MNXR112923

3940. photosystem II, EC 1.10.3.9
   2 H2O, water [chloroplast] + 4 H+, proton [chloroplast] + 4 Photon [chloroplast] + 2 Plastoquinone-9 [chloroplast] + 0.00847227 prot_G00024 [chloroplast] + 0.00585607 prot_G00137 [chloroplast] + 0.00852701 prot_G00232 [chloroplast] + 0.0043989 prot_G00284 [chloroplast] + 0.00411388 prot_G00503 [chloroplast] + 0.00354605 prot_G00579 [chloroplast] + 0.0105973 prot_G00800 [chloroplast] + 0.00334461 prot_G00816 [chloroplast] + 0.00721216 prot_G01079 [chloroplast] + 0.0162694 prot_G01576 [chloroplast] + 0.0033811 prot_G01664 [chloroplast] + 0.0266649 prot_G01696 [chloroplast] + 0.0118793 prot_G01726 [chloroplast] + 0.0144323 prot_P56761 [chloroplast] + 0.00342562 prot_P56779 [chloroplast] + 0.00150243 prot_P56781 [chloroplast] + 0.0025454 prot_P56782 [chloroplast] + 0.00239724 prot_P56790 [chloroplast] + 0.00163125 prot_P60129 [chloroplast] + 0.00139477 prot_P61839 [chloroplast] + 0.00161446 prot_P62095 [chloroplast] + 0.00152104 prot_P62100 [chloroplast] + 0.00138054 prot_P62109 [chloroplast] + 0.00172321 prot_P62113 [chloroplast] -> O2, oxygen [chloroplast] + 4 H+, proton [thylakoidLumen] + 2 Plastoquinol-9 [chloroplast]
   Genes: ATTanz_1_CG10040 and ATTanz_1_CG10590 and ATTanz_1_CG10730 and ATTanz_1_CG11260 and ATTanz_1_1G15490 and ATTanz_1_1G42390 and ATTanz_1_1G59910 and ATTanz_1_1G70640 and ATTanz_1_2G14190 and ATTanz_1_2G29960 and ATTanz_1_3G30260 and ATTanz_1_3G46540 and ATTanz_1_4G28350 and AtCg00070 and AtCg00080 and AtCg00220 and AtCg00270 and AtCg00300 and AtCg00550 and AtCg00560 and AtCg00570 and AtCg00580 and AtCg00690 and AtCg00700
   KEGG R09503; MetaNetX MNXR112923

3941. photosystem II, EC 1.10.3.9
   2 H2O, water [chloroplast] + 4 H+, proton [chloroplast] + 4 Photon [chloroplast] + 2 Plastoquinone-9 [chloroplast] + 0.00847227 prot_G00024 [chloroplast] + 0.00585607 prot_G00137 [chloroplast] + 0.00852701 prot_G00232 [chloroplast] + 0.0043989 prot_G00284 [chloroplast] + 0.00411388 prot_G00503 [chloroplast] + 0.00354605 prot_G00579 [chloroplast] + 0.0105973 prot_G00800 [chloroplast] + 0.00334461 prot_G00816 [chloroplast] + 0.00721216 prot_G01079 [chloroplast] + 0.0162694 prot_G01576 [chloroplast] + 0.0118793 prot_G01589 [chloroplast] + 0.0033811 prot_G01636 [chloroplast] + 0.0266649 prot_G01698 [chloroplast] + 0.0144323 prot_P56761 [chloroplast] + 0.00342562 prot_P56779 [chloroplast] + 0.00150243 prot_P56781 [chloroplast] + 0.0025454 prot_P56782 [chloroplast] + 0.00239724 prot_P56790 [chloroplast] + 0.00163125 prot_P60129 [chloroplast] + 0.00139477 prot_P61839 [chloroplast] + 0.00161446 prot_P62095 [chloroplast] + 0.00152104 prot_P62100 [chloroplast] + 0.00138054 prot_P62109 [chloroplast] + 0.00172321 prot_P62113 [chloroplast] -> O2, oxygen [chloroplast] + 4 H+, proton [thylakoidLumen] + 2 Plastoquinol-9 [chloroplast]
   Genes: ATTanz_1_CG10300 and ATTanz_1_CG10540 and ATTanz_1_CG10730 and ATTanz_1_CG11040 and ATTanz_1_1G15490 and ATTanz_1_1G42390 and ATTanz_1_1G59910 and ATTanz_1_1G70640 and ATTanz_1_2G14190 and ATTanz_1_2G29960 and ATTanz_1_3G30260 and ATTanz_1_3G46540 and ATTanz_1_4G28350 and AtCg00070 and AtCg00080 and AtCg00220 and AtCg00270 and AtCg00300 and AtCg00550 and AtCg00560 and AtCg00570 and AtCg00580 and AtCg00690 and AtCg00700
   KEGG R09503; MetaNetX MNXR112923

3942. photosystem II, EC 1.10.3.9
   2 H2O, water [chloroplast] + 4 H+, proton [chloroplast] + 4 Photon [chloroplast] + 2 Plastoquinone-9 [chloroplast] + 0.00847227 prot_G00024 [chloroplast] + 0.00585607 prot_G00137 [chloroplast] + 0.00852701 prot_G00232 [chloroplast] + 0.0043989 prot_G00284 [chloroplast] + 0.00411388 prot_G00503 [chloroplast] + 0.00354605 prot_G00579 [chloroplast] + 0.0105973 prot_G00800 [chloroplast] + 0.00334461 prot_G00816 [chloroplast] + 0.00721216 prot_G01079 [chloroplast] + 0.0162694 prot_G01576 [chloroplast] + 0.0033811 prot_G01664 [chloroplast] + 0.0118793 prot_G01706 [chloroplast] + 0.014829 prot_G01779 [chloroplast] + 0.0144323 prot_P56761 [chloroplast] + 0.00342562 prot_P56779 [chloroplast] + 0.00150243 prot_P56781 [chloroplast] + 0.0025454 prot_P56782 [chloroplast] + 0.00239724 prot_P56790 [chloroplast] + 0.00163125 prot_P60129 [chloroplast] + 0.00139477 prot_P61839 [chloroplast] + 0.00161446 prot_P62095 [chloroplast] + 0.00152104 prot_P62100 [chloroplast] + 0.00138054 prot_P62109 [chloroplast] + 0.00172321 prot_P62113 [chloroplast] -> O2, oxygen [chloroplast] + 4 H+, proton [thylakoidLumen] + 2 Plastoquinol-9 [chloroplast]
   Genes: ATTanz_1_CG10190 and ATTanz_1_CG10430 and ATTanz_1_CG10730 and ATTanz_1_CG11260 and ATTanz_1_1G15490 and ATTanz_1_1G42390 and ATTanz_1_1G59910 and ATTanz_1_1G70640 and ATTanz_1_2G14190 and ATTanz_1_2G29960 and ATTanz_1_3G30260 and ATTanz_1_3G46540 and ATTanz_1_4G28350 and AtCg00070 and AtCg00080 and AtCg00220 and AtCg00270 and AtCg00300 and AtCg00550 and AtCg00560 and AtCg00570 and AtCg00580 and AtCg00690 and AtCg00700
   KEGG R09503; MetaNetX MNXR112923

3943. photosystem II, EC 1.10.3.9
   2 H2O, water [chloroplast] + 4 H+, proton [chloroplast] + 4 Photon [chloroplast] + 2 Plastoquinone-9 [chloroplast] + 0.00847227 prot_G00024 [chloroplast] + 0.00585607 prot_G00137 [chloroplast] + 0.00852701 prot_G00232 [chloroplast] + 0.0043989 prot_G00284 [chloroplast] + 0.00411388 prot_G00503 [chloroplast] + 0.00354605 prot_G00579 [chloroplast] + 0.0105973 prot_G00800 [chloroplast] + 0.00334461 prot_G00816 [chloroplast] + 0.00721216 prot_G01079 [chloroplast] + 0.0118793 prot_G01575 [chloroplast] + 0.0170967 prot_G01601 [chloroplast] + 0.0033811 prot_G01636 [chloroplast] + 0.014829 prot_G01779 [chloroplast] + 0.0144323 prot_P56761 [chloroplast] + 0.00342562 prot_P56779 [chloroplast] + 0.00150243 prot_P56781 [chloroplast] + 0.0025454 prot_P56782 [chloroplast] + 0.00239724 prot_P56790 [chloroplast] + 0.00163125 prot_P60129 [chloroplast] + 0.00139477 prot_P61839 [chloroplast] + 0.00161446 prot_P62095 [chloroplast] + 0.00152104 prot_P62100 [chloroplast] + 0.00138054 prot_P62109 [chloroplast] + 0.00172321 prot_P62113 [chloroplast] -> O2, oxygen [chloroplast] + 4 H+, proton [thylakoidLumen] + 2 Plastoquinol-9 [chloroplast]
   Genes: ATTanz_1_CG10110 and ATTanz_1_CG10430 and ATTanz_1_CG11030 and ATTanz_1_CG11040 and ATTanz_1_1G15490 and ATTanz_1_1G42390 and ATTanz_1_1G59910 and ATTanz_1_1G70640 and ATTanz_1_2G14190 and ATTanz_1_2G29960 and ATTanz_1_3G30260 and ATTanz_1_3G46540 and ATTanz_1_4G28350 and AtCg00070 and AtCg00080 and AtCg00220 and AtCg00270 and AtCg00300 and AtCg00550 and AtCg00560 and AtCg00570 and AtCg00580 and AtCg00690 and AtCg00700
   KEGG R09503; MetaNetX MNXR112923

3944. photosystem II, EC 1.10.3.9
   2 H2O, water [chloroplast] + 4 H+, proton [chloroplast] + 4 Photon [chloroplast] + 2 Plastoquinone-9 [chloroplast] + 0.00847227 prot_G00024 [chloroplast] + 0.00585607 prot_G00137 [chloroplast] + 0.00852701 prot_G00232 [chloroplast] + 0.0043989 prot_G00284 [chloroplast] + 0.00411388 prot_G00503 [chloroplast] + 0.00354605 prot_G00579 [chloroplast] + 0.0105973 prot_G00800 [chloroplast] + 0.00334461 prot_G00816 [chloroplast] + 0.00721216 prot_G01079 [chloroplast] + 0.0170967 prot_G01601 [chloroplast] + 0.0266649 prot_G01619 [chloroplast] + 0.0033811 prot_G01636 [chloroplast] + 0.0118793 prot_G01726 [chloroplast] + 0.0144323 prot_P56761 [chloroplast] + 0.00342562 prot_P56779 [chloroplast] + 0.00150243 prot_P56781 [chloroplast] + 0.0025454 prot_P56782 [chloroplast] + 0.00239724 prot_P56790 [chloroplast] + 0.00163125 prot_P60129 [chloroplast] + 0.00139477 prot_P61839 [chloroplast] + 0.00161446 prot_P62095 [chloroplast] + 0.00152104 prot_P62100 [chloroplast] + 0.00138054 prot_P62109 [chloroplast] + 0.00172321 prot_P62113 [chloroplast] -> O2, oxygen [chloroplast] + 4 H+, proton [thylakoidLumen] + 2 Plastoquinol-9 [chloroplast]
   Genes: ATTanz_1_CG10040 and ATTanz_1_CG10500 and ATTanz_1_CG11030 and ATTanz_1_CG11040 and ATTanz_1_1G15490 and ATTanz_1_1G42390 and ATTanz_1_1G59910 and ATTanz_1_1G70640 and ATTanz_1_2G14190 and ATTanz_1_2G29960 and ATTanz_1_3G30260 and ATTanz_1_3G46540 and ATTanz_1_4G28350 and AtCg00070 and AtCg00080 and AtCg00220 and AtCg00270 and AtCg00300 and AtCg00550 and AtCg00560 and AtCg00570 and AtCg00580 and AtCg00690 and AtCg00700
   KEGG R09503; MetaNetX MNXR112923

3945. photosystem II, EC 1.10.3.9
   2 H2O, water [chloroplast] + 4 H+, proton [chloroplast] + 4 Photon [chloroplast] + 2 Plastoquinone-9 [chloroplast] + 0.00847227 prot_G00024 [chloroplast] + 0.00585607 prot_G00137 [chloroplast] + 0.00852701 prot_G00232 [chloroplast] + 0.0043989 prot_G00284 [chloroplast] + 0.00411388 prot_G00503 [chloroplast] + 0.00354605 prot_G00579 [chloroplast] + 0.0105973 prot_G00800 [chloroplast] + 0.00334461 prot_G00816 [chloroplast] + 0.00721216 prot_G01079 [chloroplast] + 0.0033811 prot_G01568 [chloroplast] + 0.0118793 prot_G01589 [chloroplast] + 0.0170967 prot_G01639 [chloroplast] + 0.014829 prot_G01779 [chloroplast] + 0.0144323 prot_P56761 [chloroplast] + 0.00342562 prot_P56779 [chloroplast] + 0.00150243 prot_P56781 [chloroplast] + 0.0025454 prot_P56782 [chloroplast] + 0.00239724 prot_P56790 [chloroplast] + 0.00163125 prot_P60129 [chloroplast] + 0.00139477 prot_P61839 [chloroplast] + 0.00161446 prot_P62095 [chloroplast] + 0.00152104 prot_P62100 [chloroplast] + 0.00138054 prot_P62109 [chloroplast] + 0.00172321 prot_P62113 [chloroplast] -> O2, oxygen [chloroplast] + 4 H+, proton [thylakoidLumen] + 2 Plastoquinol-9 [chloroplast]
   Genes: ATTanz_1_CG10300 and ATTanz_1_CG10430 and ATTanz_1_CG10930 and ATTanz_1_CG10940 and ATTanz_1_1G15490 and ATTanz_1_1G42390 and ATTanz_1_1G59910 and ATTanz_1_1G70640 and ATTanz_1_2G14190 and ATTanz_1_2G29960 and ATTanz_1_3G30260 and ATTanz_1_3G46540 and ATTanz_1_4G28350 and AtCg00070 and AtCg00080 and AtCg00220 and AtCg00270 and AtCg00300 and AtCg00550 and AtCg00560 and AtCg00570 and AtCg00580 and AtCg00690 and AtCg00700
   KEGG R09503; MetaNetX MNXR112923

3946. photosystem II, EC 1.10.3.9
   2 H2O, water [chloroplast] + 4 H+, proton [chloroplast] + 4 Photon [chloroplast] + 2 Plastoquinone-9 [chloroplast] + 0.00847227 prot_G00024 [chloroplast] + 0.00585607 prot_G00137 [chloroplast] + 0.00852701 prot_G00232 [chloroplast] + 0.0043989 prot_G00284 [chloroplast] + 0.00411388 prot_G00503 [chloroplast] + 0.00354605 prot_G00579 [chloroplast] + 0.00334461 prot_G00816 [chloroplast] + 0.00721216 prot_G01079 [chloroplast] + 0.0106338 prot_G01365 [chloroplast] + 0.0266649 prot_G01619 [chloroplast] + 0.0033811 prot_G01684 [chloroplast] + 0.0118793 prot_G01726 [chloroplast] + 0.0167511 prot_G01767 [chloroplast] + 0.0144323 prot_P56761 [chloroplast] + 0.00342562 prot_P56779 [chloroplast] + 0.00150243 prot_P56781 [chloroplast] + 0.0025454 prot_P56782 [chloroplast] + 0.00239724 prot_P56790 [chloroplast] + 0.00163125 prot_P60129 [chloroplast] + 0.00139477 prot_P61839 [chloroplast] + 0.00161446 prot_P62095 [chloroplast] + 0.00152104 prot_P62100 [chloroplast] + 0.00138054 prot_P62109 [chloroplast] + 0.00172321 prot_P62113 [chloroplast] -> O2, oxygen [chloroplast] + 4 H+, proton [thylakoidLumen] + 2 Plastoquinol-9 [chloroplast]
   Genes: ATTanz_1_CG10040 and ATTanz_1_CG10500 and ATTanz_1_CG11350 and ATTanz_1_CG11570 and ATTanz_1_1G15490 and ATTanz_1_1G42390 and ATTanz_1_1G59910 and ATTanz_1_1G70640 and ATTanz_1_2G14190 and ATTanz_1_2G29960 and ATTanz_1_3G30260 and ATTanz_1_4G28350 and ATTanz_1_5G66040 and AtCg00070 and AtCg00080 and AtCg00220 and AtCg00270 and AtCg00300 and AtCg00550 and AtCg00560 and AtCg00570 and AtCg00580 and AtCg00690 and AtCg00700
   KEGG R09503; MetaNetX MNXR112923

3947. photosystem II, EC 1.10.3.9
   2 H2O, water [chloroplast] + 4 H+, proton [chloroplast] + 4 Photon [chloroplast] + 2 Plastoquinone-9 [chloroplast] + 0.00847227 prot_G00024 [chloroplast] + 0.00585607 prot_G00137 [chloroplast] + 0.00852701 prot_G00232 [chloroplast] + 0.0043989 prot_G00284 [chloroplast] + 0.00411388 prot_G00503 [chloroplast] + 0.00354605 prot_G00579 [chloroplast] + 0.0105973 prot_G00800 [chloroplast] + 0.00334461 prot_G00816 [chloroplast] + 0.00721216 prot_G01079 [chloroplast] + 0.0033811 prot_G01568 [chloroplast] + 0.0170967 prot_G01639 [chloroplast] + 0.0266649 prot_G01698 [chloroplast] + 0.0118793 prot_G01706 [chloroplast] + 0.0144323 prot_P56761 [chloroplast] + 0.00342562 prot_P56779 [chloroplast] + 0.00150243 prot_P56781 [chloroplast] + 0.0025454 prot_P56782 [chloroplast] + 0.00239724 prot_P56790 [chloroplast] + 0.00163125 prot_P60129 [chloroplast] + 0.00139477 prot_P61839 [chloroplast] + 0.00161446 prot_P62095 [chloroplast] + 0.00152104 prot_P62100 [chloroplast] + 0.00138054 prot_P62109 [chloroplast] + 0.00172321 prot_P62113 [chloroplast] -> O2, oxygen [chloroplast] + 4 H+, proton [thylakoidLumen] + 2 Plastoquinol-9 [chloroplast]
   Genes: ATTanz_1_CG10190 and ATTanz_1_CG10540 and ATTanz_1_CG10930 and ATTanz_1_CG10940 and ATTanz_1_1G15490 and ATTanz_1_1G42390 and ATTanz_1_1G59910 and ATTanz_1_1G70640 and ATTanz_1_2G14190 and ATTanz_1_2G29960 and ATTanz_1_3G30260 and ATTanz_1_3G46540 and ATTanz_1_4G28350 and AtCg00070 and AtCg00080 and AtCg00220 and AtCg00270 and AtCg00300 and AtCg00550 and AtCg00560 and AtCg00570 and AtCg00580 and AtCg00690 and AtCg00700
   KEGG R09503; MetaNetX MNXR112923

3948. photosystem II, EC 1.10.3.9
   2 H2O, water [chloroplast] + 4 H+, proton [chloroplast] + 4 Photon [chloroplast] + 2 Plastoquinone-9 [chloroplast] + 0.00847227 prot_G00024 [chloroplast] + 0.00585607 prot_G00137 [chloroplast] + 0.00852701 prot_G00232 [chloroplast] + 0.0043989 prot_G00284 [chloroplast] + 0.00411388 prot_G00503 [chloroplast] + 0.00354605 prot_G00579 [chloroplast] + 0.0105973 prot_G00800 [chloroplast] + 0.00334461 prot_G00816 [chloroplast] + 0.00721216 prot_G01079 [chloroplast] + 0.0118793 prot_G01575 [chloroplast] + 0.0162694 prot_G01576 [chloroplast] + 0.0266649 prot_G01619 [chloroplast] + 0.0033811 prot_G01664 [chloroplast] + 0.0144323 prot_P56761 [chloroplast] + 0.00342562 prot_P56779 [chloroplast] + 0.00150243 prot_P56781 [chloroplast] + 0.0025454 prot_P56782 [chloroplast] + 0.00239724 prot_P56790 [chloroplast] + 0.00163125 prot_P60129 [chloroplast] + 0.00139477 prot_P61839 [chloroplast] + 0.00161446 prot_P62095 [chloroplast] + 0.00152104 prot_P62100 [chloroplast] + 0.00138054 prot_P62109 [chloroplast] + 0.00172321 prot_P62113 [chloroplast] -> O2, oxygen [chloroplast] + 4 H+, proton [thylakoidLumen] + 2 Plastoquinol-9 [chloroplast]
   Genes: ATTanz_1_CG10110 and ATTanz_1_CG10500 and ATTanz_1_CG10730 and ATTanz_1_CG11260 and ATTanz_1_1G15490 and ATTanz_1_1G42390 and ATTanz_1_1G59910 and ATTanz_1_1G70640 and ATTanz_1_2G14190 and ATTanz_1_2G29960 and ATTanz_1_3G30260 and ATTanz_1_3G46540 and ATTanz_1_4G28350 and AtCg00070 and AtCg00080 and AtCg00220 and AtCg00270 and AtCg00300 and AtCg00550 and AtCg00560 and AtCg00570 and AtCg00580 and AtCg00690 and AtCg00700
   KEGG R09503; MetaNetX MNXR112923

3949. photosystem II, EC 1.10.3.9
   2 H2O, water [chloroplast] + 4 H+, proton [chloroplast] + 4 Photon [chloroplast] + 2 Plastoquinone-9 [chloroplast] + 0.00847227 prot_G00024 [chloroplast] + 0.00585607 prot_G00137 [chloroplast] + 0.00852701 prot_G00232 [chloroplast] + 0.0043989 prot_G00284 [chloroplast] + 0.00411388 prot_G00503 [chloroplast] + 0.00354605 prot_G00579 [chloroplast] + 0.0105973 prot_G00800 [chloroplast] + 0.00334461 prot_G00816 [chloroplast] + 0.00721216 prot_G01079 [chloroplast] + 0.0033811 prot_G01568 [chloroplast] + 0.0170967 prot_G01601 [chloroplast] + 0.0266649 prot_G01696 [chloroplast] + 0.0118793 prot_G01726 [chloroplast] + 0.0144323 prot_P56761 [chloroplast] + 0.00342562 prot_P56779 [chloroplast] + 0.00150243 prot_P56781 [chloroplast] + 0.0025454 prot_P56782 [chloroplast] + 0.00239724 prot_P56790 [chloroplast] + 0.00163125 prot_P60129 [chloroplast] + 0.00139477 prot_P61839 [chloroplast] + 0.00161446 prot_P62095 [chloroplast] + 0.00152104 prot_P62100 [chloroplast] + 0.00138054 prot_P62109 [chloroplast] + 0.00172321 prot_P62113 [chloroplast] -> O2, oxygen [chloroplast] + 4 H+, proton [thylakoidLumen] + 2 Plastoquinol-9 [chloroplast]
   Genes: ATTanz_1_CG10040 and ATTanz_1_CG10590 and ATTanz_1_CG10940 and ATTanz_1_CG11030 and ATTanz_1_1G15490 and ATTanz_1_1G42390 and ATTanz_1_1G59910 and ATTanz_1_1G70640 and ATTanz_1_2G14190 and ATTanz_1_2G29960 and ATTanz_1_3G30260 and ATTanz_1_3G46540 and ATTanz_1_4G28350 and AtCg00070 and AtCg00080 and AtCg00220 and AtCg00270 and AtCg00300 and AtCg00550 and AtCg00560 and AtCg00570 and AtCg00580 and AtCg00690 and AtCg00700
   KEGG R09503; MetaNetX MNXR112923

3950. photosystem II, EC 1.10.3.9
   2 H2O, water [chloroplast] + 4 H+, proton [chloroplast] + 4 Photon [chloroplast] + 2 Plastoquinone-9 [chloroplast] + 0.00847227 prot_G00024 [chloroplast] + 0.00585607 prot_G00137 [chloroplast] + 0.00852701 prot_G00232 [chloroplast] + 0.0043989 prot_G00284 [chloroplast] + 0.00411388 prot_G00503 [chloroplast] + 0.00354605 prot_G00579 [chloroplast] + 0.0105973 prot_G00800 [chloroplast] + 0.00334461 prot_G00816 [chloroplast] + 0.00721216 prot_G01079 [chloroplast] + 0.0033811 prot_G01636 [chloroplast] + 0.0170967 prot_G01639 [chloroplast] + 0.0266649 prot_G01696 [chloroplast] + 0.0118793 prot_G01726 [chloroplast] + 0.0144323 prot_P56761 [chloroplast] + 0.00342562 prot_P56779 [chloroplast] + 0.00150243 prot_P56781 [chloroplast] + 0.0025454 prot_P56782 [chloroplast] + 0.00239724 prot_P56790 [chloroplast] + 0.00163125 prot_P60129 [chloroplast] + 0.00139477 prot_P61839 [chloroplast] + 0.00161446 prot_P62095 [chloroplast] + 0.00152104 prot_P62100 [chloroplast] + 0.00138054 prot_P62109 [chloroplast] + 0.00172321 prot_P62113 [chloroplast] -> O2, oxygen [chloroplast] + 4 H+, proton [thylakoidLumen] + 2 Plastoquinol-9 [chloroplast]
   Genes: ATTanz_1_CG10040 and ATTanz_1_CG10590 and ATTanz_1_CG10930 and ATTanz_1_CG11040 and ATTanz_1_1G15490 and ATTanz_1_1G42390 and ATTanz_1_1G59910 and ATTanz_1_1G70640 and ATTanz_1_2G14190 and ATTanz_1_2G29960 and ATTanz_1_3G30260 and ATTanz_1_3G46540 and ATTanz_1_4G28350 and AtCg00070 and AtCg00080 and AtCg00220 and AtCg00270 and AtCg00300 and AtCg00550 and AtCg00560 and AtCg00570 and AtCg00580 and AtCg00690 and AtCg00700
   KEGG R09503; MetaNetX MNXR112923

Subsystem: Lightreactions